One subsystem of AGORA2 Enterococcus faecalis 7330948 5, a genome-scale metabolic model of Enterococcus faecalis 7330948 5, version 2.01: 11 reactions and 13 genes.

- D-Erythrose 4-phosphate + H2O + Phosphoenolpyruvate => 2-Dehydro-3-deoxy-D-arabino-heptonate 7-phosphate + phosphate in the cytosol. 3-deoxy-D-arabino-heptulosonate 7-phosphate synthetase (EC 4.1.2.15), encoded by QA3_RS05570 and unknown genes. MetaNetX MNXR1486.
- 2-Dehydro-3-deoxy-D-arabino-heptonate 7-phosphate => 3-Dehydroquinate + phosphate in the cytosol. 3-dehydroquinate synthase (EC 4.2.3.4), encoded by QA3_RS05575. MetaNetX MNXR1594.
- 3-Dehydroquinate => 3-Dehydroshikimate + H2O in the cytosol. 3-dehydroquinate dehydratase, irreversible (EC 4.2.1.10), encoded by QA3_RS06515. MetaNetX MNXR55233.
- 3-Dehydroshikimate + H+ + NADPH <=> NADP+ + Shikimate in the cytosol. shikimate dehydrogenase (EC 1.1.1.25), encoded by QA3_RS05565. MetaNetX MNXR55917.
- ATP + Shikimate => ADP + H+ + Shikimate 5-phosphate in the cytosol. shikimate kinase (EC 2.7.1.71), encoded by 1151204.3.435_1.peg. MetaNetX MNXR4842.
- Phosphoenolpyruvate + Shikimate 5-phosphate <=> 5-O-(1-Carboxyvinyl)-3-phosphoshikimate + phosphate in the cytosol. 3-phosphoshikimate 1-carboxyvinyltransferase (EC 2.5.1.19), encoded by 1151204.3.434.peg. MetaNetX MNXR4464.
- 5-O-(1-Carboxyvinyl)-3-phosphoshikimate => chorismate + phosphate in the cytosol. chorismate synthase (EC 4.2.3.5), encoded by 1151204.3.432.peg. MetaNetX MNXR1160.
- chorismate => Prephenate in the cytosol. chorismate mutase (EC 5.4.99.5), encoded by 1151204.3.2405_10.peg or 1151204.3.2675_10.peg or 1151204.3.436_10_13.peg. MetaNetX MNXR1159.
- L-Arogenate + Oxaloacetate <=> L-aspartate + Prephenate in the cytosol. L-arogenate:2-oxoglutarate aminotransferase (EC 2.6.1.57), encoded by 1151204.3.1002_21.peg or 1151204.3.1936_21.peg or 1151204.3.595_18.peg. MetaNetX MNXR8691.
- H+ + Prephenate => CO2 + H2O + keto-phenylpyruvate in the cytosol. prephenate dehydratase (EC 4.2.1.51), encoded by 1151204.3.436_10_13.peg. MetaNetX MNXR4404.
- 2-Oxoglutarate + L-phenylalanine <=> L-glutamate + keto-phenylpyruvate in the cytosol. Phenylalanine Transaminase (EC 2.6.1.1, 2.6.1.42, 2.6.1.5, 2.6.1.57, 2.6.1.58, 2.6.1.9), encoded by 1151204.3.1002_21.peg or 1151204.3.1936_21.peg or 1151204.3.595_18.peg. Rhea 25155; KEGG R00694; MetaNetX MNXR102631.

Genes: 1151204.3.2405_10.peg, 1151204.3.2675_10.peg, 1151204.3.436_10_13.peg, 1151204.3.432.peg, QA3_RS05570, QA3_RS05575, QA3_RS06515, 1151204.3.1002_21.peg, 1151204.3.1936_21.peg, 1151204.3.595_18.peg, 1151204.3.434.peg, QA3_RS05565, 1151204.3.435_1.peg

Subsystem: Phenylalanine metabolism